One subsystem of AGORA2 Escherichia coli P0299917 2, a genome-scale metabolic model of Escherichia coli P0299917 2, version 2.01: 12 reactions and 7 genes.

1. Cytosine Deaminase, EC 3.5.4.1
   cytosine + Water + proton -> Ammonium + uracil  (cytosol)
   Genes: ECP02999172_RS01705

2. Pyrimidine-Nucleoside Phosphorylase (Uracil), EC 2.4.2.2, 2.4.2.3
   hydrogenphosphate + Uridine <-> alpha-D-Ribose 1-phosphate + uracil  (cytosol)
   Genes: ECP02999172_RS21700

3. DUTP Diphosphatase, EC 3.6.1.-, 3.6.1.23, 3.6.1.9
   dUTP + Water -> dUMP + proton + Diphosphate  (cytosol)
   Genes: ECP02999172_RS20515

4. 5-Nucleotidase (dUMP), EC 3.1.3.5, 3.1.3.89
   dUMP + Water -> Deoxyuridine + hydrogenphosphate  (cytosol)
   Genes: ECP02999172_RS02730 or ECP02999172_RS15690

5. 5-Methylcytosine aminohydrolase, EC 3.5.4.1
   5-Methylcytosine + Water + proton -> Ammonium + Thymine  (cytosol)
   Genes: ECP02999172_RS01705

6. Thymidine Phosphorylase, EC 2.4.2.2, 2.4.2.4
   hydrogenphosphate + Thymidine <-> 2-Deoxy-D-ribose 1-phosphate + Thymine  (cytosol)
   Genes: ECP02999172_RS25230

7. 5-Nucleotidase (UMP), EC 3.1.3.5
   Water + UMP -> hydrogenphosphate + Uridine  (cytosol)
   Genes: ECP02999172_RS02730

8. 5-Nucleotidase (dCMP), EC 3.1.3.5, 3.1.3.89
   dCMP + Water -> Deoxycytidine + hydrogenphosphate  (cytosol)
   Genes: ECP02999172_RS02730

9. Deoxycytidine Deaminase, EC 3.5.4.5
   Deoxycytidine + Water + proton -> Deoxyuridine + Ammonium  (cytosol)
   Genes: ECP02999172_RS12760

10. 5-Nucleotidase (CMP), EC 3.1.3.5, 3.1.3.91
   CMP + Water -> Cytidine + hydrogenphosphate  (cytosol)
   Genes: ECP02999172_RS02730

11. Cytidine Deaminase, EC 3.5.4.5
   Cytidine + Water + proton -> Ammonium + Uridine  (cytosol)
   Genes: ECP02999172_RS12760

12. 5-Nucleotidase (dTMP), EC 3.1.3.35, 3.1.3.5, 3.1.3.89
   dTMP + Water -> hydrogenphosphate + Thymidine  (cytosol)
   Genes: ECP02999172_RS02730

Genes: ECP02999172_RS01705, ECP02999172_RS12760, ECP02999172_RS20515, ECP02999172_RS02730, ECP02999172_RS15690, ECP02999172_RS21700, ECP02999172_RS25230

Subsystem: Pyrimidine catabolism